D-Glutamine and D-glutamate metabolism in an organism or community that the file does not name
Subsystem of AAA044D11_SEED_model (joshamilton/Hamilton_acI_2017), a genome-scale metabolic model of an organism or community that the file does not name. It holds 3 reactions and 3 genes.
The model file names no subsystems; reactions are grouped by the subsystem or pathway that their identifiers have in BiGG, VMH, KEGG or MetaCyc, so a group may be only a fragment of its pathway.

- L-Glutamate <=> D-Glutamate in the cytosol_0. L-Glutamate racemase (EC 5.1.1.3), encoded by AAA044D11_CDS_2193.
- UDP-N-acetylmuramoyl-L-alanine + D-Glutamate + ATP => H+ + Phosphate + UDP-N-acetylmuramoyl-L-alanyl-D-glutamate + ADP in the cytosol_0. UDP-N-acetylmuramoyl-L-alanine:D-glutamate ligase(ADP-forming) (EC 6.3.2.9), encoded by AAA044D11_CDS_607.
- UDP-MurNAc + ATP + L-Alanine => UDP-N-acetylmuramoyl-L-alanine + H+ + Phosphate + ADP in the cytosol_0. UDP-N-acetylmuramate:L-alanine ligase (ADP-forming) (EC 6.3.2.8), encoded by AAA044D11_CDS_1774.

Genes: AAA044D11_CDS_2193, AAA044D11_CDS_1774, AAA044D11_CDS_607